Reactions with no subsystem in Komagataella phaffii GS115 (part 47 of 128)
Subsystem of modelPP_Humantransferin (edkerk/pcSecYeastSpecies), a genome-scale metabolic model of Komagataella phaffii GS115. It holds 18083 reactions and 849 genes.

8009. r_PAS_chr2-1_0787_SP_degradation
   26 H2O + 26 ATP + PAS_chr2-1_0787_sp → 26 H+ + 26 Phosphate + L-Glutamate + 26 ADP + L-Methionine + L-Serine + 3 L-Alanine + 2 L-Phenylalanine + 2 L-Threonine + L-Cysteine + 3 L-Leucine + 5 L-Valine + L-Proline  (cytoplasm)

8010. r_PAS_chr2-1_0807_SP_degradation
   27 H2O + 27 ATP + PAS_chr2-1_0807_sp → 27 H+ + 27 Phosphate + L-Glutamine + L-Glutamate + 27 ADP + L-Methionine + 2 L-Serine + 4 L-Aspartate + 2 Glycine + L-Asparagine + 3 L-Arginine + 2 L-Threonine + 3 L-Proline + L-Isoleucine  (cytoplasm)

8011. r_PAS_chr2-1_0813_subunit_degradation
   1207 H2O + 1207 ATP + PAS_chr2-1_0813_subunit → 1207 H+ + 1207 Phosphate + 28 L-Glutamine + 51 L-Glutamate + 1207 ADP + 22 L-Methionine + 104 L-Serine + 58 L-Alanine + 44 L-Aspartate + 54 Glycine + 43 L-Asparagine + 16 L-Arginine + 7 L-Tryptophan + 44 L-Phenylalanine + 56 L-Lysine + 18 L-Tyrosine + 58 L-Threonine + 17 L-Cysteine + 97 L-Leucine + 14 L-Histidine + 91 L-Valine + 29 L-Proline + 79 L-Isoleucine  (cytoplasm)

8012. r_PAS_chr2-1_0853_subunit_degradation
   682 H2O + 682 ATP + PAS_chr2-1_0853_subunit → 682 H+ + 682 Phosphate + 20 L-Glutamine + 35 L-Glutamate + 682 ADP + 7 L-Methionine + 33 L-Serine + 49 L-Alanine + 23 L-Aspartate + 48 Glycine + 28 L-Asparagine + 15 L-Arginine + 6 L-Tryptophan + 23 L-Phenylalanine + 37 L-Lysine + 15 L-Tyrosine + 34 L-Threonine + 4 L-Cysteine + 37 L-Leucine + 9 L-Histidine + 47 L-Valine + 21 L-Proline + 35 L-Isoleucine  (cytoplasm)

8013. r_PAS_chr2-1_0856_subunit_degradation
   318 H2O + 318 ATP + PAS_chr2-1_0856_subunit → 318 H+ + 318 Phosphate + 11 L-Glutamine + 8 L-Glutamate + 318 ADP + 5 L-Methionine + 21 L-Serine + 14 L-Alanine + 14 L-Aspartate + 19 Glycine + 12 L-Asparagine + 5 L-Arginine + 6 L-Phenylalanine + 25 L-Lysine + 2 L-Tyrosine + 17 L-Threonine + 5 L-Cysteine + 38 L-Leucine + 5 L-Histidine + 14 L-Valine + 4 L-Proline + 21 L-Isoleucine  (cytoplasm)

8014. r_PAS_chr2-1_0862_subunit_degradation
   482 H2O + 482 ATP + PAS_chr2-1_0862_subunit → 482 H+ + 482 Phosphate + 14 L-Glutamine + 17 L-Glutamate + 482 ADP + 6 L-Methionine + 23 L-Serine + 34 L-Alanine + 23 L-Aspartate + 32 Glycine + 24 L-Asparagine + 16 L-Arginine + 4 L-Tryptophan + 10 L-Phenylalanine + 25 L-Lysine + 14 L-Tyrosine + 20 L-Threonine + 3 L-Cysteine + 35 L-Leucine + 5 L-Histidine + 25 L-Valine + 18 L-Proline + 24 L-Isoleucine  (cytoplasm)

8015. r_PAS_chr2-1_0864_subunit_degradation
   386 H2O + 386 ATP + PAS_chr2-1_0864_subunit → 386 H+ + 386 Phosphate + 13 L-Glutamine + 19 L-Glutamate + 386 ADP + 8 L-Methionine + 29 L-Serine + 25 L-Alanine + 14 L-Aspartate + 12 Glycine + 11 L-Asparagine + 18 L-Arginine + L-Tryptophan + 7 L-Phenylalanine + 12 L-Lysine + 7 L-Tyrosine + 17 L-Threonine + 3 L-Cysteine + 35 L-Leucine + 6 L-Histidine + 24 L-Valine + 21 L-Proline + 16 L-Isoleucine  (cytoplasm)

8016. r_PAS_chr2-1_0868_subunit_degradation
   1248 H2O + 1248 ATP + PAS_chr2-1_0868_subunit → 1248 H+ + 1248 Phosphate + 43 L-Glutamine + 76 L-Glutamate + 1248 ADP + 20 L-Methionine + 85 L-Serine + 43 L-Alanine + 71 L-Aspartate + 38 Glycine + 52 L-Asparagine + 34 L-Arginine + 13 L-Tryptophan + 34 L-Phenylalanine + 85 L-Lysine + 22 L-Tyrosine + 46 L-Threonine + 7 L-Cysteine + 124 L-Leucine + 17 L-Histidine + 62 L-Valine + 22 L-Proline + 67 L-Isoleucine  (cytoplasm)

8017. r_PAS_chr2-1_0878_SP_degradation
   27 H2O + 27 ATP + PAS_chr2-1_0878_sp → 27 H+ + 27 Phosphate + L-Glutamine + 2 L-Glutamate + 27 ADP + L-Methionine + 3 L-Serine + 2 L-Aspartate + 2 Glycine + L-Asparagine + 4 L-Arginine + L-Lysine + 2 L-Leucine + L-Histidine + L-Isoleucine  (cytoplasm)

8018. r_PAS_chr2-2_0017_SP_degradation
   27 H2O + 27 ATP + PAS_chr2-2_0017_sp → 27 H+ + 27 Phosphate + 27 ADP + L-Methionine + L-Serine + 3 L-Alanine + L-Aspartate + Glycine + 2 L-Asparagine + L-Arginine + 3 L-Lysine + L-Threonine + 2 L-Leucine + L-Histidine + L-Valine + 2 L-Proline + L-Isoleucine  (cytoplasm)

8019. r_PAS_chr2-2_0021_SP_degradation
   27 H2O + 27 ATP + PAS_chr2-2_0021_sp → 27 H+ + 27 Phosphate + 27 ADP + L-Methionine + 2 L-Serine + L-Alanine + 2 L-Asparagine + 2 L-Arginine + L-Phenylalanine + 2 L-Lysine + L-Threonine + 6 L-Leucine + L-Valine + 2 L-Proline  (cytoplasm)

8020. r_PAS_chr2-2_0035_SP_degradation
   27 H2O + 27 ATP + PAS_chr2-2_0035_sp → 27 H+ + 27 Phosphate + 2 L-Glutamine + 27 ADP + L-Methionine + L-Serine + 2 L-Alanine + L-Aspartate + Glycine + L-Asparagine + L-Arginine + L-Tryptophan + L-Lysine + L-Tyrosine + L-Threonine + 2 L-Leucine + 3 L-Proline + 2 L-Isoleucine  (cytoplasm)

8021. r_PAS_chr2-2_0036_SP_degradation
   28 H2O + 28 ATP + PAS_chr2-2_0036_sp → 28 H+ + 28 Phosphate + 28 ADP + L-Methionine + 2 L-Serine + 2 Glycine + L-Asparagine + 2 L-Arginine + 4 L-Phenylalanine + 2 L-Tyrosine + L-Threonine + 6 L-Leucine + L-Isoleucine  (cytoplasm)

8022. r_PAS_chr2-2_0039_SP_degradation
   27 H2O + 27 ATP + PAS_chr2-2_0039_sp → 27 H+ + 27 Phosphate + 27 ADP + L-Methionine + L-Serine + L-Aspartate + 2 Glycine + 2 L-Arginine + 5 L-Phenylalanine + L-Cysteine + L-Leucine + L-Histidine + 3 L-Valine + 3 L-Isoleucine  (cytoplasm)

8023. r_PAS_chr2-2_0044_SP_degradation
   27 H2O + 27 ATP + PAS_chr2-2_0044_sp → 27 H+ + 27 Phosphate + L-Glutamate + 27 ADP + L-Methionine + 3 L-Serine + L-Alanine + 2 L-Aspartate + L-Asparagine + 4 L-Lysine + 3 L-Threonine + 2 L-Valine + 3 L-Proline  (cytoplasm)

8024. r_PAS_chr2-2_0065_SP_degradation
   27 H2O + 27 ATP + PAS_chr2-2_0065_sp → 27 H+ + 27 Phosphate + 5 L-Glutamate + 27 ADP + L-Methionine + L-Alanine + 2 L-Aspartate + L-Asparagine + L-Arginine + 3 L-Lysine + 3 L-Threonine + 2 L-Leucine + L-Valine + L-Proline  (cytoplasm)

8025. r_PAS_chr2-2_0076_SP_degradation
   27 H2O + 27 ATP + PAS_chr2-2_0076_sp → 27 H+ + 27 Phosphate + 27 ADP + L-Methionine + L-Alanine + Glycine + L-Asparagine + 2 L-Arginine + L-Tryptophan + 2 L-Phenylalanine + L-Tyrosine + L-Threonine + 5 L-Leucine + L-Histidine + 3 L-Valine + L-Isoleucine  (cytoplasm)

8026. r_PAS_chr2-2_0084_SP_degradation
   27 H2O + 27 ATP + PAS_chr2-2_0084_sp → 27 H+ + 27 Phosphate + L-Glutamate + 27 ADP + L-Methionine + 2 L-Serine + L-Alanine + 2 L-Aspartate + 3 L-Asparagine + 3 L-Arginine + L-Tryptophan + L-Lysine + 2 L-Leucine + 4 L-Proline  (cytoplasm)

8027. r_PAS_chr2-2_0092_SP_degradation
   27 H2O + 27 ATP + PAS_chr2-2_0092_sp → 27 H+ + 27 Phosphate + L-Glutamate + 27 ADP + 2 L-Methionine + 3 L-Serine + L-Alanine + L-Asparagine + 3 L-Arginine + 5 L-Phenylalanine + L-Lysine + L-Tyrosine + L-Threonine + 2 L-Leucine  (cytoplasm)

8028. r_PAS_chr2-2_0094_SP_degradation
   27 H2O + 27 ATP + PAS_chr2-2_0094_sp → 27 H+ + 27 Phosphate + L-Glutamine + 27 ADP + L-Methionine + 3 L-Serine + L-Alanine + 5 L-Aspartate + Glycine + 3 L-Asparagine + L-Phenylalanine + L-Lysine + 2 L-Tyrosine + L-Leucine + L-Proline  (cytoplasm)

8029. r_PAS_chr2-2_0104_subunit_degradation
   241 H2O + 241 ATP + PAS_chr2-2_0104_subunit → 241 H+ + 241 Phosphate + 6 L-Glutamine + 17 L-Glutamate + 241 ADP + 2 L-Methionine + 15 L-Serine + 17 L-Alanine + 17 L-Aspartate + 9 Glycine + 10 L-Asparagine + 13 L-Arginine + 4 L-Phenylalanine + 10 L-Lysine + 3 L-Tyrosine + 9 L-Threonine + 3 L-Cysteine + 24 L-Leucine + 4 L-Histidine + 12 L-Valine + 4 L-Proline + 8 L-Isoleucine  (cytoplasm)

8030. r_PAS_chr2-2_0105_SP_degradation
   26 H2O + 26 ATP + PAS_chr2-2_0105_sp → 26 H+ + 26 Phosphate + 26 ADP + L-Methionine + 3 L-Alanine + L-Aspartate + 2 L-Tryptophan + L-Phenylalanine + 2 L-Lysine + 2 L-Tyrosine + L-Cysteine + 2 L-Leucine + 2 L-Valine + 3 L-Isoleucine  (cytoplasm)

8031. r_PAS_chr2-2_0107_SP_degradation
   27 H2O + 27 ATP + PAS_chr2-2_0107_sp → 27 H+ + 27 Phosphate + 2 L-Glutamine + 27 ADP + L-Methionine + 3 L-Serine + L-Aspartate + 2 L-Tryptophan + 2 L-Phenylalanine + L-Lysine + 2 L-Leucine + 2 L-Proline + 5 L-Isoleucine  (cytoplasm)

8032. r_PAS_chr2-2_0111_subunit_degradation
   521 H2O + 521 ATP + PAS_chr2-2_0111_subunit → 521 H+ + 521 Phosphate + 10 L-Glutamine + 33 L-Glutamate + 521 ADP + 5 L-Methionine + 22 L-Serine + 36 L-Alanine + 15 L-Aspartate + 29 Glycine + 21 L-Asparagine + 19 L-Arginine + 5 L-Tryptophan + 16 L-Phenylalanine + 25 L-Lysine + 13 L-Tyrosine + 22 L-Threonine + 8 L-Cysteine + 36 L-Leucine + 12 L-Histidine + 28 L-Valine + 17 L-Proline + 30 L-Isoleucine  (cytoplasm)

8033. r_PAS_chr2-2_0119_subunit_degradation
   422 H2O + 422 ATP + PAS_chr2-2_0119_subunit → 422 H+ + 422 Phosphate + 9 L-Glutamine + 26 L-Glutamate + 422 ADP + 7 L-Methionine + 23 L-Serine + 30 L-Alanine + 21 L-Aspartate + 10 Glycine + 20 L-Asparagine + 18 L-Arginine + 5 L-Tryptophan + 9 L-Phenylalanine + 23 L-Lysine + 9 L-Tyrosine + 24 L-Threonine + 3 L-Cysteine + 41 L-Leucine + 4 L-Histidine + 18 L-Valine + 11 L-Proline + 15 L-Isoleucine  (cytoplasm)

8034. r_PAS_chr2-2_0125_SP_degradation
   27 H2O + 27 ATP + PAS_chr2-2_0125_sp → 27 H+ + 27 Phosphate + L-Glutamate + 27 ADP + L-Methionine + L-Serine + L-Alanine + L-Aspartate + Glycine + L-Asparagine + 2 L-Arginine + L-Phenylalanine + 4 L-Lysine + L-Tyrosine + 2 L-Leucine + L-Valine + 2 L-Proline + L-Isoleucine  (cytoplasm)

8035. r_PAS_chr2-2_0127_subunit_degradation
   488 H2O + 488 ATP + PAS_chr2-2_0127_subunit → 488 H+ + 488 Phosphate + 14 L-Glutamine + 22 L-Glutamate + 488 ADP + 10 L-Methionine + 23 L-Serine + 33 L-Alanine + 26 L-Aspartate + 36 Glycine + 25 L-Asparagine + 16 L-Arginine + 7 L-Tryptophan + 25 L-Phenylalanine + 30 L-Lysine + 12 L-Tyrosine + 19 L-Threonine + L-Cysteine + 29 L-Leucine + 10 L-Histidine + 15 L-Valine + 15 L-Proline + 9 L-Isoleucine  (cytoplasm)

8036. r_PAS_chr2-2_0131_subunit_degradation
   663 H2O + 663 ATP + PAS_chr2-2_0131_subunit → 663 H+ + 663 Phosphate + 25 L-Glutamine + 28 L-Glutamate + 663 ADP + 9 L-Methionine + 34 L-Serine + 37 L-Alanine + 30 L-Aspartate + 31 Glycine + 31 L-Asparagine + 25 L-Arginine + 8 L-Tryptophan + 37 L-Phenylalanine + 29 L-Lysine + 18 L-Tyrosine + 32 L-Threonine + 5 L-Cysteine + 28 L-Leucine + 19 L-Histidine + 33 L-Valine + 34 L-Proline + 18 L-Isoleucine  (cytoplasm)

8037. r_PAS_chr2-2_0149_subunit_degradation
   626 H2O + 626 ATP + PAS_chr2-2_0149_subunit → 626 H+ + 626 Phosphate + 8 L-Glutamine + 41 L-Glutamate + 626 ADP + 11 L-Methionine + 27 L-Serine + 24 L-Alanine + 36 L-Aspartate + 31 Glycine + 14 L-Asparagine + 26 L-Arginine + 6 L-Tryptophan + 4 L-Phenylalanine + 65 L-Lysine + 15 L-Tyrosine + 28 L-Threonine + 10 L-Cysteine + 48 L-Leucine + 11 L-Histidine + 36 L-Valine + 22 L-Proline + 20 L-Isoleucine  (cytoplasm)

8038. r_PAS_chr2-2_0160_SP_degradation
   27 H2O + 27 ATP + PAS_chr2-2_0160_sp → 27 H+ + 27 Phosphate + L-Glutamine + 27 ADP + L-Methionine + 2 L-Serine + L-Alanine + L-Aspartate + 2 Glycine + L-Asparagine + 2 L-Arginine + 2 L-Phenylalanine + L-Tyrosine + L-Leucine + L-Histidine + L-Proline + 4 L-Isoleucine  (cytoplasm)

8039. r_PAS_chr2-2_0165_subunit_degradation
   653 H2O + 653 ATP + PAS_chr2-2_0165_subunit → 653 H+ + 653 Phosphate + 27 L-Glutamine + 34 L-Glutamate + 653 ADP + 8 L-Methionine + 23 L-Serine + 51 L-Alanine + 28 L-Aspartate + 48 Glycine + 15 L-Asparagine + 30 L-Arginine + 17 L-Phenylalanine + 19 L-Lysine + 12 L-Tyrosine + 36 L-Threonine + L-Cysteine + 48 L-Leucine + 6 L-Histidine + 51 L-Valine + 22 L-Proline + 28 L-Isoleucine  (cytoplasm)

8040. r_PAS_chr2-2_0168_subunit_degradation
   481 H2O + 481 ATP + PAS_chr2-2_0168_subunit → 481 H+ + 481 Phosphate + 9 L-Glutamine + 27 L-Glutamate + 481 ADP + 9 L-Methionine + 26 L-Serine + 36 L-Alanine + 21 L-Aspartate + 30 Glycine + 15 L-Asparagine + 17 L-Arginine + 11 L-Phenylalanine + 28 L-Lysine + 12 L-Tyrosine + 17 L-Threonine + 2 L-Cysteine + 31 L-Leucine + 4 L-Histidine + 32 L-Valine + 17 L-Proline + 27 L-Isoleucine  (cytoplasm)

8041. r_PAS_chr2-2_0169_SP_degradation
   27 H2O + 27 ATP + PAS_chr2-2_0169_sp → 27 H+ + 27 Phosphate + L-Glutamine + 27 ADP + L-Methionine + L-Serine + 4 L-Alanine + L-Aspartate + 2 Glycine + L-Asparagine + 4 L-Arginine + 2 L-Tryptophan + L-Phenylalanine + L-Lysine + L-Threonine + L-Proline  (cytoplasm)

8042. r_PAS_chr2-2_0193_SP_degradation
   27 H2O + 27 ATP + PAS_chr2-2_0193_sp → 27 H+ + 27 Phosphate + L-Glutamine + L-Glutamate + 27 ADP + L-Methionine + 6 L-Serine + 2 L-Aspartate + 3 Glycine + L-Phenylalanine + 2 L-Threonine + L-Cysteine + L-Histidine + 2 L-Valine  (cytoplasm)

8043. r_PAS_chr2-2_0201_SP_degradation
   27 H2O + 27 ATP + PAS_chr2-2_0201_sp → 27 H+ + 27 Phosphate + L-Glutamine + 27 ADP + L-Methionine + 2 L-Serine + L-Alanine + 2 Glycine + L-Arginine + L-Phenylalanine + L-Tyrosine + L-Cysteine + 5 L-Leucine + 3 L-Valine + 2 L-Isoleucine  (cytoplasm)

8044. r_PAS_chr2-2_0209_subunit_degradation
   733 H2O + 733 ATP + PAS_chr2-2_0209_subunit → 733 H+ + 733 Phosphate + 26 L-Glutamine + 41 L-Glutamate + 733 ADP + 13 L-Methionine + 45 L-Serine + 19 L-Alanine + 37 L-Aspartate + 29 Glycine + 23 L-Asparagine + 29 L-Arginine + 7 L-Tryptophan + 20 L-Phenylalanine + 41 L-Lysine + 23 L-Tyrosine + 32 L-Threonine + 13 L-Cysteine + 62 L-Leucine + 13 L-Histidine + 34 L-Valine + 22 L-Proline + 36 L-Isoleucine  (cytoplasm)

8045. r_PAS_chr2-2_0220_SP_degradation
   27 H2O + 27 ATP + PAS_chr2-2_0220_sp → 27 H+ + 27 Phosphate + L-Glutamine + 27 ADP + L-Methionine + 3 L-Alanine + L-Aspartate + Glycine + 2 L-Phenylalanine + 3 L-Lysine + L-Threonine + 3 L-Valine + 3 L-Proline + 2 L-Isoleucine  (cytoplasm)

8046. r_PAS_chr2-2_0230_SP_degradation
   27 H2O + 27 ATP + PAS_chr2-2_0230_sp → 27 H+ + 27 Phosphate + 27 ADP + L-Methionine + L-Serine + 2 L-Alanine + Glycine + L-Arginine + L-Lysine + 3 L-Threonine + L-Cysteine + 2 L-Leucine + 2 L-Histidine + 2 L-Valine + L-Proline + 3 L-Isoleucine  (cytoplasm)

8047. r_PAS_chr2-2_0235_subunit_degradation
   180 H2O + 180 ATP + PAS_chr2-2_0235_subunit → 180 H+ + 180 Phosphate + 11 L-Glutamine + 6 L-Glutamate + 180 ADP + 2 L-Methionine + 8 L-Serine + 15 L-Alanine + 9 L-Aspartate + 6 Glycine + 9 L-Asparagine + 11 L-Arginine + L-Tryptophan + 3 L-Phenylalanine + 11 L-Lysine + 5 L-Tyrosine + 4 L-Threonine + 3 L-Cysteine + 8 L-Leucine + 2 L-Histidine + 5 L-Valine + 9 L-Proline + 12 L-Isoleucine  (cytoplasm)

8048. r_PAS_chr2-2_0245_subunit_degradation
   464 H2O + 464 ATP + PAS_chr2-2_0245_subunit → 464 H+ + 464 Phosphate + 22 L-Glutamine + 17 L-Glutamate + 464 ADP + 9 L-Methionine + 37 L-Serine + 23 L-Alanine + 17 L-Aspartate + 16 Glycine + 17 L-Asparagine + 12 L-Arginine + 2 L-Tryptophan + 12 L-Phenylalanine + 25 L-Lysine + 10 L-Tyrosine + 20 L-Threonine + 4 L-Cysteine + 37 L-Leucine + 12 L-Histidine + 19 L-Valine + 17 L-Proline + 30 L-Isoleucine  (cytoplasm)

8049. r_PAS_chr2-2_0252_SP_degradation
   27 H2O + 27 ATP + PAS_chr2-2_0252_sp → 27 H+ + 27 Phosphate + 2 L-Glutamine + 2 L-Glutamate + 27 ADP + L-Methionine + 3 L-Serine + L-Alanine + 2 Glycine + L-Tryptophan + 2 L-Phenylalanine + 2 L-Tyrosine + 2 L-Threonine + 2 L-Proline + L-Isoleucine  (cytoplasm)

8050. r_PAS_chr2-2_0266_SP_degradation
   27 H2O + 27 ATP + PAS_chr2-2_0266_sp → 27 H+ + 27 Phosphate + L-Glutamine + 27 ADP + 2 L-Methionine + 2 L-Serine + 4 L-Alanine + 4 L-Arginine + 2 L-Phenylalanine + L-Lysine + 2 L-Threonine + L-Leucine + L-Valine + L-Proline  (cytoplasm)

8051. r_PAS_chr2-2_0272_subunit_degradation
   933 H2O + 933 ATP + PAS_chr2-2_0272_subunit → 933 H+ + 933 Phosphate + 30 L-Glutamine + 46 L-Glutamate + 933 ADP + 8 L-Methionine + 56 L-Serine + 27 L-Alanine + 36 L-Aspartate + 30 Glycine + 40 L-Asparagine + 29 L-Arginine + 6 L-Tryptophan + 35 L-Phenylalanine + 57 L-Lysine + 24 L-Tyrosine + 42 L-Threonine + 9 L-Cysteine + 107 L-Leucine + 17 L-Histidine + 38 L-Valine + 28 L-Proline + 54 L-Isoleucine  (cytoplasm)

8052. r_PAS_chr2-2_0276_subunit_degradation
   538 H2O + 538 ATP + PAS_chr2-2_0276_subunit → 538 H+ + 538 Phosphate + 11 L-Glutamine + 10 L-Glutamate + 538 ADP + 12 L-Methionine + 30 L-Serine + 28 L-Alanine + 11 L-Aspartate + 29 Glycine + 16 L-Asparagine + 10 L-Arginine + 14 L-Tryptophan + 38 L-Phenylalanine + 13 L-Lysine + 12 L-Tyrosine + 22 L-Threonine + 10 L-Cysteine + 52 L-Leucine + 11 L-Histidine + 29 L-Valine + 24 L-Proline + 33 L-Isoleucine  (cytoplasm)

8053. r_PAS_chr2-2_0278_subunit_degradation
   280 H2O + 280 ATP + PAS_chr2-2_0278_subunit → 280 H+ + 280 Phosphate + 7 L-Glutamine + 10 L-Glutamate + 280 ADP + 3 L-Methionine + 20 L-Serine + 17 L-Alanine + 5 L-Aspartate + 14 Glycine + 6 L-Asparagine + 9 L-Arginine + 3 L-Tryptophan + 13 L-Phenylalanine + 24 L-Lysine + 6 L-Tyrosine + 15 L-Threonine + L-Cysteine + 25 L-Leucine + 4 L-Histidine + 15 L-Valine + 10 L-Proline + 10 L-Isoleucine  (cytoplasm)

8054. r_PAS_chr2-2_0279_subunit_degradation
   396 H2O + 396 ATP + PAS_chr2-2_0279_subunit → 396 H+ + 396 Phosphate + 5 L-Glutamine + 14 L-Glutamate + 396 ADP + 6 L-Methionine + 27 L-Serine + 17 L-Alanine + 24 L-Aspartate + 12 Glycine + 19 L-Asparagine + 10 L-Arginine + 5 L-Tryptophan + 16 L-Phenylalanine + 28 L-Lysine + 13 L-Tyrosine + 25 L-Threonine + 2 L-Cysteine + 28 L-Leucine + 9 L-Histidine + 21 L-Valine + 12 L-Proline + 13 L-Isoleucine  (cytoplasm)

8055. r_PAS_chr2-2_0283_subunit_degradation
   197 H2O + 197 ATP + PAS_chr2-2_0283_subunit → 197 H+ + 197 Phosphate + 4 L-Glutamine + 3 L-Glutamate + 197 ADP + 4 L-Methionine + 9 L-Serine + 9 L-Alanine + 4 L-Aspartate + 15 Glycine + L-Asparagine + 6 L-Arginine + 2 L-Tryptophan + 4 L-Phenylalanine + 10 L-Lysine + 10 L-Tyrosine + 8 L-Threonine + 2 L-Cysteine + 15 L-Leucine + 6 L-Histidine + 16 L-Valine + 11 L-Proline + 14 L-Isoleucine  (cytoplasm)

8056. r_PAS_chr2-2_0286_SP_degradation
   27 H2O + 27 ATP + PAS_chr2-2_0286_sp → 27 H+ + 27 Phosphate + 27 ADP + 2 L-Methionine + 4 L-Serine + L-Alanine + L-Aspartate + Glycine + L-Arginine + L-Phenylalanine + L-Lysine + 2 L-Threonine + L-Histidine + 2 L-Valine + L-Proline + 3 L-Isoleucine  (cytoplasm)

8057. r_PAS_chr2-2_0294_subunit_degradation
   514 H2O + 514 ATP + PAS_chr2-2_0294_subunit → 514 H+ + 514 Phosphate + 15 L-Glutamine + 32 L-Glutamate + 514 ADP + 19 L-Methionine + 30 L-Serine + 34 L-Alanine + 14 L-Aspartate + 37 Glycine + 15 L-Asparagine + 21 L-Arginine + 3 L-Tryptophan + 17 L-Phenylalanine + 27 L-Lysine + 21 L-Tyrosine + 20 L-Threonine + 6 L-Cysteine + 25 L-Leucine + 6 L-Histidine + 25 L-Valine + 15 L-Proline + 15 L-Isoleucine  (cytoplasm)

8058. r_PAS_chr2-2_0303_subunit_degradation
   601 H2O + 601 ATP + PAS_chr2-2_0303_subunit → 601 H+ + 601 Phosphate + 15 L-Glutamine + 26 L-Glutamate + 601 ADP + 11 L-Methionine + 39 L-Serine + 30 L-Alanine + 24 L-Aspartate + 36 Glycine + 22 L-Asparagine + 23 L-Arginine + 8 L-Tryptophan + 20 L-Phenylalanine + 19 L-Lysine + 10 L-Tyrosine + 33 L-Threonine + 2 L-Cysteine + 54 L-Leucine + 10 L-Histidine + 33 L-Valine + 25 L-Proline + 24 L-Isoleucine  (cytoplasm)

8059. r_PAS_chr2-2_0330_SP_degradation
   27 H2O + 27 ATP + PAS_chr2-2_0330_sp → 27 H+ + 27 Phosphate + L-Glutamine + L-Glutamate + 27 ADP + L-Methionine + 2 L-Serine + L-Alanine + L-Aspartate + L-Asparagine + L-Arginine + 2 L-Phenylalanine + 2 L-Lysine + 2 L-Tyrosine + L-Leucine + 3 L-Valine + L-Proline + L-Isoleucine  (cytoplasm)

8060. r_PAS_chr2-2_0338_subunit_degradation
   457 H2O + 457 ATP + PAS_chr2-2_0338_subunit → 457 H+ + 457 Phosphate + 16 L-Glutamine + 27 L-Glutamate + 457 ADP + 5 L-Methionine + 22 L-Serine + 38 L-Alanine + 21 L-Aspartate + 16 Glycine + 14 L-Asparagine + 14 L-Arginine + 2 L-Tryptophan + 17 L-Phenylalanine + 24 L-Lysine + 11 L-Tyrosine + 23 L-Threonine + 4 L-Cysteine + 33 L-Leucine + L-Histidine + 30 L-Valine + 12 L-Proline + 23 L-Isoleucine  (cytoplasm)

8061. r_PAS_chr2-2_0343_subunit_degradation
   798 H2O + 798 ATP + PAS_chr2-2_0343_subunit → 798 H+ + 798 Phosphate + 13 L-Glutamine + 22 L-Glutamate + 798 ADP + 14 L-Methionine + 63 L-Serine + 39 L-Alanine + 22 L-Aspartate + 53 Glycine + 25 L-Asparagine + 29 L-Arginine + 6 L-Tryptophan + 39 L-Phenylalanine + 26 L-Lysine + 18 L-Tyrosine + 28 L-Threonine + 9 L-Cysteine + 77 L-Leucine + 12 L-Histidine + 47 L-Valine + 26 L-Proline + 47 L-Isoleucine  (cytoplasm)

8062. r_PAS_chr2-2_0349_subunit_degradation
   1874 H2O + 1874 ATP + PAS_chr2-2_0349_subunit → 1874 H+ + 1874 Phosphate + 73 L-Glutamine + 102 L-Glutamate + 1874 ADP + 27 L-Methionine + 125 L-Serine + 76 L-Alanine + 98 L-Aspartate + 89 Glycine + 64 L-Asparagine + 85 L-Arginine + 8 L-Tryptophan + 46 L-Phenylalanine + 98 L-Lysine + 45 L-Tyrosine + 78 L-Threonine + 22 L-Cysteine + 142 L-Leucine + 23 L-Histidine + 99 L-Valine + 63 L-Proline + 80 L-Isoleucine  (cytoplasm)

8063. r_PAS_chr2-2_0355_SP_degradation
   27 H2O + 27 ATP + PAS_chr2-2_0355_sp → 27 H+ + 27 Phosphate + L-Glutamate + 27 ADP + L-Methionine + L-Serine + 3 L-Alanine + 3 L-Aspartate + 3 Glycine + L-Asparagine + 2 L-Phenylalanine + L-Lysine + L-Threonine + L-Leucine + 3 L-Valine  (cytoplasm)

8064. r_PAS_chr2-2_0357_SP_degradation
   27 H2O + 27 ATP + PAS_chr2-2_0357_sp → 27 H+ + 27 Phosphate + L-Glutamine + L-Glutamate + 27 ADP + L-Methionine + 2 L-Serine + L-Aspartate + Glycine + L-Phenylalanine + 3 L-Lysine + 2 L-Tyrosine + L-Threonine + 2 L-Leucine + 2 L-Histidine + L-Valine + L-Proline + L-Isoleucine  (cytoplasm)

8065. r_PAS_chr2-2_0366_subunit_degradation
   206 H2O + 206 ATP + PAS_chr2-2_0366_subunit → 206 H+ + 206 Phosphate + 8 L-Glutamine + 9 L-Glutamate + 206 ADP + 4 L-Methionine + 10 L-Serine + 12 L-Alanine + 8 L-Aspartate + 12 Glycine + 8 L-Asparagine + 11 L-Arginine + 4 L-Tryptophan + 5 L-Phenylalanine + 15 L-Lysine + 7 L-Tyrosine + 10 L-Threonine + L-Cysteine + 10 L-Leucine + 4 L-Histidine + 8 L-Valine + 4 L-Proline + 10 L-Isoleucine  (cytoplasm)

8066. r_PAS_chr2-2_0380_subunit_degradation
   1197 H2O + 1197 ATP + PAS_chr2-2_0380_subunit → 1197 H+ + 1197 Phosphate + 40 L-Glutamine + 51 L-Glutamate + 1197 ADP + 17 L-Methionine + 85 L-Serine + 61 L-Alanine + 64 L-Aspartate + 46 Glycine + 35 L-Asparagine + 41 L-Arginine + 21 L-Tryptophan + 48 L-Phenylalanine + 66 L-Lysine + 28 L-Tyrosine + 58 L-Threonine + 5 L-Cysteine + 93 L-Leucine + 18 L-Histidine + 61 L-Valine + 32 L-Proline + 52 L-Isoleucine  (cytoplasm)

8067. r_PAS_chr2-2_0387_subunit_degradation
   2132 H2O + 2132 ATP + PAS_chr2-2_0387_subunit → 2132 H+ + 2132 Phosphate + 74 L-Glutamine + 115 L-Glutamate + 2132 ADP + 50 L-Methionine + 115 L-Serine + 112 L-Alanine + 99 L-Aspartate + 102 Glycine + 100 L-Asparagine + 91 L-Arginine + 6 L-Tryptophan + 68 L-Phenylalanine + 105 L-Lysine + 47 L-Tyrosine + 87 L-Threonine + 25 L-Cysteine + 140 L-Leucine + 29 L-Histidine + 104 L-Valine + 69 L-Proline + 103 L-Isoleucine  (cytoplasm)

8068. r_PAS_chr2-2_0391_SP_degradation
   27 H2O + 27 ATP + PAS_chr2-2_0391_sp → 27 H+ + 27 Phosphate + L-Glutamine + 2 L-Glutamate + 27 ADP + L-Methionine + 2 L-Serine + L-Alanine + 2 L-Aspartate + Glycine + L-Asparagine + L-Arginine + L-Tryptophan + L-Lysine + L-Threonine + 2 L-Leucine + 2 L-Valine + 2 L-Isoleucine  (cytoplasm)

8069. r_PAS_chr2-2_0401_subunit_degradation
   477 H2O + 477 ATP + PAS_chr2-2_0401_subunit → 477 H+ + 477 Phosphate + 9 L-Glutamine + 23 L-Glutamate + 477 ADP + 7 L-Methionine + 36 L-Serine + 17 L-Alanine + 30 L-Aspartate + 15 Glycine + 29 L-Asparagine + 28 L-Arginine + 4 L-Tryptophan + 15 L-Phenylalanine + 35 L-Lysine + 12 L-Tyrosine + 18 L-Threonine + 3 L-Cysteine + 26 L-Leucine + 7 L-Histidine + 22 L-Valine + 15 L-Proline + 17 L-Isoleucine  (cytoplasm)

8070. r_PAS_chr2-2_0407_subunit_degradation
   535 H2O + 535 ATP + PAS_chr2-2_0407_subunit → 535 H+ + 535 Phosphate + 17 L-Glutamine + 27 L-Glutamate + 535 ADP + 8 L-Methionine + 28 L-Serine + 42 L-Alanine + 29 L-Aspartate + 37 Glycine + 14 L-Asparagine + 17 L-Arginine + 2 L-Tryptophan + 15 L-Phenylalanine + 27 L-Lysine + 10 L-Tyrosine + 14 L-Threonine + 5 L-Cysteine + 40 L-Leucine + 6 L-Histidine + 32 L-Valine + 15 L-Proline + 28 L-Isoleucine  (cytoplasm)

8071. r_PAS_chr2-2_0420_subunit_degradation
   915 H2O + 915 ATP + PAS_chr2-2_0420_subunit → 915 H+ + 915 Phosphate + 26 L-Glutamine + 47 L-Glutamate + 915 ADP + 12 L-Methionine + 52 L-Serine + 35 L-Alanine + 52 L-Aspartate + 37 Glycine + 32 L-Asparagine + 46 L-Arginine + 11 L-Tryptophan + 37 L-Phenylalanine + 56 L-Lysine + 29 L-Tyrosine + 31 L-Threonine + 5 L-Cysteine + 65 L-Leucine + 12 L-Histidine + 49 L-Valine + 27 L-Proline + 44 L-Isoleucine  (cytoplasm)

8072. r_PAS_chr2-2_0431_subunit_degradation
   817 H2O + 817 ATP + PAS_chr2-2_0431_subunit → 817 H+ + 817 Phosphate + 28 L-Glutamine + 37 L-Glutamate + 817 ADP + 12 L-Methionine + 50 L-Serine + 47 L-Alanine + 35 L-Aspartate + 34 Glycine + 26 L-Asparagine + 40 L-Arginine + 4 L-Tryptophan + 19 L-Phenylalanine + 35 L-Lysine + 16 L-Tyrosine + 39 L-Threonine + 8 L-Cysteine + 77 L-Leucine + 23 L-Histidine + 48 L-Valine + 21 L-Proline + 31 L-Isoleucine  (cytoplasm)

8073. r_PAS_chr2-2_0434_subunit_degradation
   201 H2O + 201 ATP + PAS_chr2-2_0434_subunit → 201 H+ + 201 Phosphate + 7 L-Glutamine + 19 L-Glutamate + 201 ADP + 4 L-Methionine + 7 L-Serine + 9 L-Alanine + 14 L-Aspartate + 9 Glycine + 9 L-Asparagine + 11 L-Arginine + L-Tryptophan + 5 L-Phenylalanine + 7 L-Lysine + 5 L-Tyrosine + 10 L-Threonine + L-Cysteine + 11 L-Leucine + 2 L-Histidine + 7 L-Valine + 6 L-Proline + 12 L-Isoleucine  (cytoplasm)

8074. r_PAS_chr2-2_0462_subunit_degradation
   614 H2O + 614 ATP + PAS_chr2-2_0462_subunit → 614 H+ + 614 Phosphate + 15 L-Glutamine + 35 L-Glutamate + 614 ADP + 11 L-Methionine + 27 L-Serine + 33 L-Alanine + 20 L-Aspartate + 53 Glycine + 15 L-Asparagine + 26 L-Arginine + 6 L-Tryptophan + 18 L-Phenylalanine + 35 L-Lysine + 17 L-Tyrosine + 21 L-Threonine + 12 L-Cysteine + 36 L-Leucine + 12 L-Histidine + 30 L-Valine + 23 L-Proline + 29 L-Isoleucine  (cytoplasm)

8075. r_PAS_chr2-2_0481_SP_degradation
   24 H2O + 24 ATP + PAS_chr2-2_0481_sp → 24 H+ + 24 Phosphate + 24 ADP + L-Methionine + 4 L-Serine + 2 L-Alanine + L-Phenylalanine + L-Lysine + L-Tyrosine + 3 L-Threonine + 3 L-Leucine + 2 L-Valine + L-Isoleucine  (cytoplasm)

8076. r_PAS_chr2-2_0492_subunit_degradation
   509 H2O + 509 ATP + PAS_chr2-2_0492_subunit → 509 H+ + 509 Phosphate + 16 L-Glutamine + 30 L-Glutamate + 509 ADP + 7 L-Methionine + 31 L-Serine + 27 L-Alanine + 15 L-Aspartate + 32 Glycine + 16 L-Asparagine + 16 L-Arginine + 2 L-Tryptophan + 19 L-Phenylalanine + 29 L-Lysine + 11 L-Tyrosine + 23 L-Threonine + 5 L-Cysteine + 35 L-Leucine + 14 L-Histidine + 19 L-Valine + 20 L-Proline + 26 L-Isoleucine  (cytoplasm)

8077. r_PAS_chr2-2_0494_subunit_degradation
   1326 H2O + 1326 ATP + PAS_chr2-2_0494_subunit → 1326 H+ + 1326 Phosphate + 36 L-Glutamine + 85 L-Glutamate + 1326 ADP + 17 L-Methionine + 90 L-Serine + 49 L-Alanine + 63 L-Aspartate + 41 Glycine + 62 L-Asparagine + 76 L-Arginine + 7 L-Tryptophan + 32 L-Phenylalanine + 90 L-Lysine + 40 L-Tyrosine + 50 L-Threonine + 10 L-Cysteine + 77 L-Leucine + 25 L-Histidine + 47 L-Valine + 56 L-Proline + 68 L-Isoleucine  (cytoplasm)

8078. r_PAS_chr2-2_0496_subunit_degradation
   761 H2O + 761 ATP + PAS_chr2-2_0496_subunit → 761 H+ + 761 Phosphate + 23 L-Glutamine + 35 L-Glutamate + 761 ADP + 9 L-Methionine + 54 L-Serine + 50 L-Alanine + 26 L-Aspartate + 37 Glycine + 33 L-Asparagine + 21 L-Arginine + 6 L-Tryptophan + 36 L-Phenylalanine + 37 L-Lysine + 22 L-Tyrosine + 29 L-Threonine + 2 L-Cysteine + 46 L-Leucine + 10 L-Histidine + 43 L-Valine + 31 L-Proline + 37 L-Isoleucine  (cytoplasm)

8079. r_PAS_chr3_0024_SP_degradation
   27 H2O + 27 ATP + PAS_chr3_0024_sp → 27 H+ + 27 Phosphate + L-Glutamate + 27 ADP + L-Methionine + 2 L-Serine + L-Alanine + L-Aspartate + 3 Glycine + L-Lysine + L-Tyrosine + 2 L-Threonine + 3 L-Leucine + L-Histidine + 3 L-Valine + L-Isoleucine  (cytoplasm)

8080. r_PAS_chr3_0036_SP_degradation
   27 H2O + 27 ATP + PAS_chr3_0036_sp → 27 H+ + 27 Phosphate + L-Glutamate + 27 ADP + L-Methionine + 2 L-Serine + 3 L-Alanine + L-Aspartate + 3 Glycine + L-Asparagine + L-Phenylalanine + 2 L-Threonine + L-Cysteine + 3 L-Leucine + L-Valine + L-Isoleucine  (cytoplasm)

8081. r_PAS_chr3_0037_subunit_degradation
   604 H2O + 604 ATP + PAS_chr3_0037_subunit → 604 H+ + 604 Phosphate + 14 L-Glutamine + 29 L-Glutamate + 604 ADP + 13 L-Methionine + 44 L-Serine + 34 L-Alanine + 24 L-Aspartate + 37 Glycine + 20 L-Asparagine + 28 L-Arginine + 3 L-Tryptophan + 14 L-Phenylalanine + 26 L-Lysine + 17 L-Tyrosine + 26 L-Threonine + 7 L-Cysteine + 41 L-Leucine + 11 L-Histidine + 28 L-Valine + 19 L-Proline + 31 L-Isoleucine  (cytoplasm)

8082. r_PAS_chr3_0040_SP_degradation
   27 H2O + 27 ATP + PAS_chr3_0040_sp → 27 H+ + 27 Phosphate + L-Glutamine + 27 ADP + L-Methionine + 2 L-Serine + 2 L-Alanine + L-Aspartate + 2 Glycine + 2 L-Phenylalanine + L-Lysine + L-Tyrosine + 2 L-Leucine + 2 L-Valine + 3 L-Proline + L-Isoleucine  (cytoplasm)

8083. r_PAS_chr3_0053_SP_degradation
   27 H2O + 27 ATP + PAS_chr3_0053_sp → 27 H+ + 27 Phosphate + L-Glutamate + 27 ADP + L-Methionine + 3 L-Serine + 2 L-Aspartate + Glycine + L-Asparagine + L-Arginine + 2 L-Phenylalanine + L-Tyrosine + 3 L-Threonine + L-Leucine + L-Proline + 3 L-Isoleucine  (cytoplasm)

8084. r_PAS_chr3_0058_subunit_degradation
   562 H2O + 562 ATP + PAS_chr3_0058_subunit → 562 H+ + 562 Phosphate + 17 L-Glutamine + 28 L-Glutamate + 562 ADP + 6 L-Methionine + 27 L-Serine + 26 L-Alanine + 26 L-Aspartate + 33 Glycine + 18 L-Asparagine + 18 L-Arginine + 6 L-Tryptophan + 18 L-Phenylalanine + 38 L-Lysine + 13 L-Tyrosine + 22 L-Threonine + 3 L-Cysteine + 39 L-Leucine + 10 L-Histidine + 36 L-Valine + 19 L-Proline + 31 L-Isoleucine  (cytoplasm)

8085. r_PAS_chr3_0059_subunit_degradation
   131 H2O + 131 ATP + PAS_chr3_0059_subunit → 131 H+ + 131 Phosphate + 3 L-Glutamine + 4 L-Glutamate + 131 ADP + 2 L-Methionine + 9 L-Serine + 9 L-Alanine + L-Aspartate + 8 Glycine + 4 L-Asparagine + 3 L-Arginine + 5 L-Phenylalanine + 12 L-Lysine + 7 L-Tyrosine + L-Threonine + 11 L-Leucine + 6 L-Histidine + 4 L-Valine + 7 L-Proline + 6 L-Isoleucine  (cytoplasm)

8086. r_PAS_chr3_0069_subunit_degradation
   817 H2O + 817 ATP + PAS_chr3_0069_subunit → 817 H+ + 817 Phosphate + 32 L-Glutamine + 37 L-Glutamate + 817 ADP + 11 L-Methionine + 56 L-Serine + 41 L-Alanine + 32 L-Aspartate + 32 Glycine + 42 L-Asparagine + 27 L-Arginine + 13 L-Tryptophan + 30 L-Phenylalanine + 42 L-Lysine + 30 L-Tyrosine + 35 L-Threonine + 4 L-Cysteine + 60 L-Leucine + 15 L-Histidine + 39 L-Valine + 30 L-Proline + 22 L-Isoleucine  (cytoplasm)

8087. r_PAS_chr3_0072_SP_degradation
   27 H2O + 27 ATP + PAS_chr3_0072_sp → 27 H+ + 27 Phosphate + L-Glutamine + 2 L-Glutamate + 27 ADP + L-Methionine + 2 L-Serine + 3 L-Alanine + Glycine + 4 L-Arginine + L-Lysine + 2 L-Threonine + L-Leucine + L-Valine + L-Proline + L-Isoleucine  (cytoplasm)

8088. r_PAS_chr3_0099_SP_degradation
   27 H2O + 27 ATP + PAS_chr3_0099_sp → 27 H+ + 27 Phosphate + L-Glutamine + 27 ADP + L-Methionine + L-Serine + 4 L-Alanine + 2 L-Aspartate + 5 Glycine + L-Asparagine + L-Lysine + 2 L-Leucine + L-Histidine + L-Valine + L-Isoleucine  (cytoplasm)

8089. r_PAS_chr3_0100_subunit_degradation
   392 H2O + 392 ATP + PAS_chr3_0100_subunit → 392 H+ + 392 Phosphate + 14 L-Glutamine + 13 L-Glutamate + 392 ADP + 7 L-Methionine + 30 L-Serine + 17 L-Alanine + 9 L-Aspartate + 28 Glycine + 10 L-Asparagine + 7 L-Arginine + 5 L-Tryptophan + 16 L-Phenylalanine + 26 L-Lysine + 15 L-Tyrosine + 20 L-Threonine + 3 L-Cysteine + 27 L-Leucine + 5 L-Histidine + 19 L-Valine + 10 L-Proline + 22 L-Isoleucine  (cytoplasm)

8090. r_PAS_chr3_0104_subunit_degradation
   236 H2O + 236 ATP + PAS_chr3_0104_subunit → 236 H+ + 236 Phosphate + 3 L-Glutamine + 12 L-Glutamate + 236 ADP + 2 L-Methionine + 13 L-Serine + 5 L-Alanine + 14 L-Aspartate + 10 Glycine + 9 L-Asparagine + 9 L-Arginine + 3 L-Tryptophan + 12 L-Phenylalanine + 12 L-Lysine + 6 L-Tyrosine + 14 L-Threonine + 13 L-Leucine + 16 L-Histidine + 11 L-Valine + 10 L-Proline + 9 L-Isoleucine  (cytoplasm)

8091. r_PAS_chr3_0107_SP_degradation
   27 H2O + 27 ATP + PAS_chr3_0107_sp → 27 H+ + 27 Phosphate + L-Glutamine + 27 ADP + L-Methionine + L-Serine + L-Alanine + L-Aspartate + 2 Glycine + L-Asparagine + L-Arginine + 2 L-Phenylalanine + L-Lysine + L-Threonine + 4 L-Leucine + L-Histidine + L-Valine + 2 L-Isoleucine  (cytoplasm)

8092. r_PAS_chr3_0124_SP_degradation
   27 H2O + 27 ATP + PAS_chr3_0124_sp → 27 H+ + 27 Phosphate + L-Glutamate + 27 ADP + L-Methionine + L-Serine + L-Alanine + L-Aspartate + 3 Glycine + L-Asparagine + L-Arginine + L-Tyrosine + L-Cysteine + 3 L-Valine + 2 L-Proline + 4 L-Isoleucine  (cytoplasm)

8093. r_PAS_chr3_0141_subunit_degradation
   764 H2O + 764 ATP + PAS_chr3_0141_subunit → 764 H+ + 764 Phosphate + 19 L-Glutamine + 33 L-Glutamate + 764 ADP + 16 L-Methionine + 34 L-Serine + 56 L-Alanine + 24 L-Aspartate + 51 Glycine + 24 L-Asparagine + 18 L-Arginine + 10 L-Tryptophan + 29 L-Phenylalanine + 27 L-Lysine + 23 L-Tyrosine + 34 L-Threonine + 12 L-Cysteine + 61 L-Leucine + 13 L-Histidine + 42 L-Valine + 18 L-Proline + 45 L-Isoleucine  (cytoplasm)

8094. r_PAS_chr3_0157_subunit_degradation
   278 H2O + 278 ATP + PAS_chr3_0157_subunit → 278 H+ + 278 Phosphate + 11 L-Glutamine + 18 L-Glutamate + 278 ADP + 8 L-Methionine + 19 L-Serine + 8 L-Alanine + 9 L-Aspartate + 9 Glycine + 10 L-Asparagine + 19 L-Arginine + 2 L-Tryptophan + 9 L-Phenylalanine + 13 L-Lysine + 7 L-Tyrosine + 10 L-Threonine + 4 L-Cysteine + 18 L-Leucine + 3 L-Histidine + 10 L-Valine + 10 L-Proline + 18 L-Isoleucine  (cytoplasm)

8095. r_PAS_chr3_0169_subunit_degradation
   408 H2O + 408 ATP + PAS_chr3_0169_subunit → 408 H+ + 408 Phosphate + 14 L-Glutamine + 25 L-Glutamate + 408 ADP + 10 L-Methionine + 13 L-Serine + 12 L-Alanine + 20 L-Aspartate + 19 Glycine + 16 L-Asparagine + 17 L-Arginine + 7 L-Tryptophan + 11 L-Phenylalanine + 22 L-Lysine + 9 L-Tyrosine + 15 L-Threonine + 3 L-Cysteine + 35 L-Leucine + 12 L-Histidine + 23 L-Valine + 12 L-Proline + 20 L-Isoleucine  (cytoplasm)

8096. r_PAS_chr3_0176_subunit_degradation
   556 H2O + 556 ATP + PAS_chr3_0176_subunit → 556 H+ + 556 Phosphate + 12 L-Glutamine + 21 L-Glutamate + 556 ADP + 10 L-Methionine + 38 L-Serine + 45 L-Alanine + 27 L-Aspartate + 37 Glycine + 24 L-Asparagine + 11 L-Arginine + 3 L-Tryptophan + 15 L-Phenylalanine + 29 L-Lysine + 10 L-Tyrosine + 29 L-Threonine + 7 L-Cysteine + 35 L-Leucine + 3 L-Histidine + 32 L-Valine + 13 L-Proline + 28 L-Isoleucine  (cytoplasm)

8097. r_PAS_chr3_0177_SP_degradation
   27 H2O + 27 ATP + PAS_chr3_0177_sp → 27 H+ + 27 Phosphate + L-Glutamate + 27 ADP + L-Methionine + L-Serine + 3 L-Alanine + L-Aspartate + 3 Glycine + L-Arginine + 2 L-Phenylalanine + 2 L-Lysine + L-Threonine + L-Histidine + L-Valine + 2 L-Proline + L-Isoleucine  (cytoplasm)

8098. r_PAS_chr3_0181_subunit_degradation
   820 H2O + 820 ATP + PAS_chr3_0181_subunit → 820 H+ + 820 Phosphate + 14 L-Glutamine + 40 L-Glutamate + 820 ADP + 17 L-Methionine + 47 L-Serine + 50 L-Alanine + 36 L-Aspartate + 44 Glycine + 24 L-Asparagine + 35 L-Arginine + 4 L-Tryptophan + 28 L-Phenylalanine + 35 L-Lysine + 15 L-Tyrosine + 35 L-Threonine + 9 L-Cysteine + 56 L-Leucine + 14 L-Histidine + 52 L-Valine + 38 L-Proline + 39 L-Isoleucine  (cytoplasm)

8099. r_PAS_chr3_0184_SP_degradation
   22 H2O + 22 ATP + PAS_chr3_0184_sp → 22 H+ + 22 Phosphate + 22 ADP + L-Methionine + Glycine + L-Phenylalanine + L-Tyrosine + L-Threonine + 6 L-Leucine + L-Histidine + 5 L-Valine  (cytoplasm)

8100. r_PAS_chr3_0198_SP_degradation
   27 H2O + 27 ATP + PAS_chr3_0198_sp → 27 H+ + 27 Phosphate + L-Glutamate + 27 ADP + L-Methionine + L-Serine + L-Alanine + L-Aspartate + Glycine + 2 L-Asparagine + 2 L-Arginine + 2 L-Tryptophan + L-Phenylalanine + 2 L-Lysine + 2 L-Leucine + 4 L-Isoleucine  (cytoplasm)

8101. r_PAS_chr3_0215_SP_degradation
   27 H2O + 27 ATP + PAS_chr3_0215_sp → 27 H+ + 27 Phosphate + 27 ADP + L-Methionine + 3 L-Serine + 2 L-Alanine + Glycine + L-Arginine + 2 L-Phenylalanine + L-Lysine + 4 L-Leucine + L-Histidine + 2 L-Valine + 3 L-Isoleucine  (cytoplasm)

8102. r_PAS_chr3_0222_SP_degradation
   27 H2O + 27 ATP + PAS_chr3_0222_sp → 27 H+ + 27 Phosphate + L-Glutamine + 27 ADP + L-Methionine + 3 L-Serine + L-Alanine + Glycine + 2 L-Asparagine + L-Arginine + 2 L-Phenylalanine + L-Threonine + L-Leucine + 2 L-Histidine + 2 L-Valine + 3 L-Proline  (cytoplasm)

8103. r_PAS_chr3_0225_subunit_degradation
   637 H2O + 637 ATP + PAS_chr3_0225_subunit → 637 H+ + 637 Phosphate + 18 L-Glutamine + 29 L-Glutamate + 637 ADP + 6 L-Methionine + 46 L-Serine + 36 L-Alanine + 27 L-Aspartate + 45 Glycine + 25 L-Asparagine + 17 L-Arginine + L-Tryptophan + 19 L-Phenylalanine + 27 L-Lysine + 11 L-Tyrosine + 21 L-Threonine + 4 L-Cysteine + 60 L-Leucine + 13 L-Histidine + 37 L-Valine + 17 L-Proline + 32 L-Isoleucine  (cytoplasm)

8104. r_PAS_chr3_0226_subunit_degradation
   663 H2O + 663 ATP + PAS_chr3_0226_subunit → 663 H+ + 663 Phosphate + 7 L-Glutamine + 21 L-Glutamate + 663 ADP + 10 L-Methionine + 58 L-Serine + 26 L-Alanine + 19 L-Aspartate + 32 Glycine + 19 L-Asparagine + 22 L-Arginine + 4 L-Tryptophan + 35 L-Phenylalanine + 19 L-Lysine + 13 L-Tyrosine + 36 L-Threonine + 6 L-Cysteine + 71 L-Leucine + 6 L-Histidine + 40 L-Valine + 21 L-Proline + 46 L-Isoleucine  (cytoplasm)

8105. r_PAS_chr3_0236_SP_degradation
   27 H2O + 27 ATP + PAS_chr3_0236_sp → 27 H+ + 27 Phosphate + 2 L-Glutamine + 27 ADP + L-Methionine + 4 L-Serine + L-Aspartate + Glycine + L-Asparagine + L-Lysine + 2 L-Tyrosine + L-Threonine + L-Leucine + L-Valine + 2 L-Proline + 3 L-Isoleucine  (cytoplasm)

8106. r_PAS_chr3_0244_subunit_degradation
   153 H2O + 153 ATP + PAS_chr3_0244_subunit → 153 H+ + 153 Phosphate + 2 L-Glutamine + 11 L-Glutamate + 153 ADP + 3 L-Methionine + 3 L-Serine + 8 L-Alanine + 8 L-Aspartate + Glycine + 9 L-Asparagine + 7 L-Arginine + L-Tryptophan + 8 L-Phenylalanine + 9 L-Lysine + 2 L-Tyrosine + 6 L-Threonine + 2 L-Cysteine + 14 L-Leucine + 3 L-Histidine + 6 L-Valine + 8 L-Proline + 8 L-Isoleucine  (cytoplasm)

8107. r_PAS_chr3_0252_SP_degradation
   27 H2O + 27 ATP + PAS_chr3_0252_sp → 27 H+ + 27 Phosphate + L-Glutamine + L-Glutamate + 27 ADP + 2 L-Methionine + 3 L-Serine + 3 L-Aspartate + Glycine + L-Arginine + L-Tryptophan + L-Lysine + 2 L-Threonine + L-Leucine + 3 L-Valine + L-Proline  (cytoplasm)